Fatty acid elongation (odd-chain) in Homo sapiens
Subsystem of Generic genome-scale metabolic model of Homo sapiens (QuantitativeBiology/ai-hackathon-humangem), a genome-scale metabolic model of Homo sapiens. It holds 12 reactions and 15 genes.

- H+ + heptadecanoyl-CoA + malonyl-CoA -> 3-oxononadecanoyl-CoA + CO2 + CoA in the cytosol. very-long-chain 3-oxoacyl-CoA synthase (heptadecanoyl-CoA) (EC 2.3.1.199), encoded by ELOVL5 or ELOVL1 or ELOVL4 or ELOVL3 or ELOVL7 or ELOVL6 or ELOVL2. PMID 10479480.
- 3-oxononadecanoyl-CoA + H+ + NADPH -> 3-hydroxynonadecanoyl-CoA + NADP+ in the cytosol. hydroxysteroid 17-beta dehydrogenase (3-oxononadecanoyl-CoA) (EC 1.1.1.330), encoded by HSD17B12. PMID 10479480.
- 3-hydroxynonadecanoyl-CoA -> (2E)-nonadecenoyl-CoA + H2O in the cytosol. very-long-chain (3R)-3-hydroxyacyl-CoA dehydratase (3-hydroxynonadecanoyl-CoA) (EC 4.2.1.134), encoded by HACD3 or HIGD2A or HACD1 or HACD4 or HACD2. PMID 10479480.
- (2E)-nonadecenoyl-CoA + H+ + NADPH -> NADP+ + nonadecanoyl-CoA in the cytosol. very-long-chain enoyl-CoA reductase ((2E)-nonadecenoyl-CoA) (EC 1.3.1.93), encoded by TECR or TECRL. PMID 10479480.
- H+ + malonyl-CoA + nonadecanoyl-CoA -> 3-oxoheneicosanoyl-CoA + CO2 + CoA in the cytosol. very-long-chain 3-oxoacyl-CoA synthase (malonyl-CoA) (EC 2.3.1.199), encoded by ELOVL5 or ELOVL1 or ELOVL4 or ELOVL3 or ELOVL7 or ELOVL6 or ELOVL2. PMID 10479480.
- 3-oxoheneicosanoyl-CoA + H+ + NADPH -> 3-hydroxyheneicosanoyl-CoA + NADP+ in the cytosol. hydroxysteroid 17-beta dehydrogenase (3-oxoheneicosanoyl-CoA) (EC 1.1.1.330), encoded by HSD17B12. PMID 10479480.
- 3-hydroxyheneicosanoyl-CoA -> (2E)-heneicosenoyl-CoA + H2O in the cytosol. very-long-chain (3R)-3-hydroxyacyl-CoA dehydratase (3-hydroxyheneicosanoyl-CoA) (EC 4.2.1.134), encoded by HACD3 or HIGD2A or HACD1 or HACD4 or HACD2. PMID 10479480.
- (2E)-heneicosenoyl-CoA + H+ + NADPH -> heneicosanoyl-CoA + NADP+ in the cytosol. very-long-chain enoyl-CoA reductase ((2E)-heneicosenoyl-CoA) (EC 1.3.1.93), encoded by TECR or TECRL. PMID 10479480.
- H+ + heneicosanoyl-CoA + malonyl-CoA -> 3-oxotricosanoyl-CoA + CO2 + CoA in the cytosol. very-long-chain 3-oxoacyl-CoA synthase (heneicosanoyl-CoA) (EC 2.3.1.199), encoded by ELOVL5 or ELOVL1 or ELOVL4 or ELOVL3 or ELOVL7 or ELOVL6 or ELOVL2. PMID 10479480.
- 3-oxotricosanoyl-CoA + H+ + NADPH -> 3-hydroxytricosanoyl-CoA + NADP+ in the cytosol. hydroxysteroid 17-beta dehydrogenase (3-oxotricosanoyl-CoA) (EC 1.1.1.330), encoded by HSD17B12. PMID 10479480.
- 3-hydroxytricosanoyl-CoA -> (2E)-tricosenoyl-CoA + H2O in the cytosol. very-long-chain (3R)-3-hydroxyacyl-CoA dehydratase (3-hydroxytricosanoyl-CoA) (EC 4.2.1.134), encoded by HACD3 or HACD1 or HACD4 or HACD2. PMID 10479480.
- (2E)-tricosenoyl-CoA + H+ + NADPH -> NADP+ + tricosanoyl-CoA in the cytosol. trans-2,3-enoyl-CoA reductase ((2E)-tricosenoyl-CoA) (EC 1.3.1.93), encoded by TECR. PMID 10479480.

Genes: ELOVL5, ELOVL1, ELOVL4, ELOVL3, ELOVL7, ELOVL6, ELOVL2, HSD17B12, HACD3, HIGD2A, HACD1, HACD4, HACD2, TECR, TECRL